Model Exported from COBRA Toolbox (hongzhonglu/yeast_GEM_multi_omics_analysis): Sulfur metabolism
Organism: Saccharomyces cerevisiae S288C
14 reactions and 12 genes.

- hydrogen cyanide + thiosulfate <-> 2 H+ + sulphite + thiocyanate in the cytoplasm. thiosulfate:cyanide sulfurtranserase, encoded by TUM1 or RDL1 or RDL2. added after new annotation (PR #142) | MetaNetX ID curated (PR #220) | model.S(606,3687) curated (PR #222)
- H2O + NAD + hypotaurine -> H+ + NADH + taurine in the cytoplasm. hypotaurine:NAD+ oxidoreductase, no gene assigned.
- 2-oxoglutarate + oxygen + taurine -> aminoacetaldehyde + CO2 + H+ + succinate + sulphite in the cytoplasm. taurine dioxygenase, encoded by JLP1.
- 2-oxoglutarate + oxygen + alkanesulfonate <-> aminoacetaldehyde + CO2 + succinate + sulphite in the cytoplasm. alkanesulfonate dioxygenase, encoded by JLP1. Sulfur volatiles curation (PR #296)
- 4 H+ + 3 NADPH + sulphite -> 3 H2O + hydrogen sulfide + 3 NADP(+) in the cytoplasm. sulfite reductase (NADPH2), encoded by MET10 and MET5. model.S(601,786) curated (PR #222)
- hydrogen sulfide + 2 oxygen -> H+ + sulphate in the cytoplasm. Hydrogen sulfide oxidation, no gene assigned. added after the Biolog update (PR #149); general sulfur metabolism_S Source
- ADP + H+ + sulphate -> 5'-adenylyl sulfate + phosphate in the cytoplasm. sulfate adenylyltransferase (ADP), encoded by APA1.
- 5'-adenylyl sulfate + ATP -> 3'-phospho-5'-adenylyl sulfate + ADP + H+ in the cytoplasm. adenylyl-sulfate kinase, encoded by MET14.
- 3'-phospho-5'-adenylyl sulfate + TRX1 -> adenosine 3',5'-bismonophosphate + H+ + sulphite + TRX1 disulphide in the cytoplasm. phosphoadenylyl-sulfate reductase (thioredoxin), encoded by (TRX2 and MET16) or (TRX1 and MET16). model.S(601,680) curated (PR #222)
- adenosine 3',5'-bismonophosphate + H2O -> AMP + phosphate in the cytoplasm. 3',5'-bisphosphate nucleotidase, encoded by MET22.
- TRX1 + 3-mercaptopyruvate <-> hydrogen sulfide + pyruvate + TRX1 disulphide in the cytoplasm. 3-mercaptopyruvate sulfurtransferase, encoded by TUM1. Sulfur volatiles curation (PR #296)
- H2O + trithionate <-> sulphate + thiosulfate in the cytoplasm. trithionate thiosulfohydrolase, no gene assigned. Sulfur volatiles curation (PR #296)
- FMNH2 + oxygen + 2-hydroxyethane-1-sulfonate -> FMN + glycolaldehyde + 2 H+ + H2O + sulphite in the cytoplasm. FMNH2-dependent alkanesulfonate monooxygenase, no gene assigned.
- 2-oxoglutarate + L-cysteine <-> L-glutamate + 3-mercaptopyruvate in the cytoplasm. L-cysteine:2-oxoglutarate aminotransferase, no gene assigned. Sulfur volatiles curation (PR #296)

Genes: MET22, MET14, TRX2, MET16, TRX1, APA1, MET10, MET5, JLP1, TUM1, RDL1, RDL2